One subsystem of Path2Models BMID000000141813, a genome-scale metabolic model of Lysinibacillus sphaericus (strain C3-41): 2 reactions and 4 genes.
The model assigns no subsystems; reactions are grouped by the KEGG pathway of their KEGG reaction, so a group may be only a fragment of its pathway. Arrows are two-way because the pipeline did not curate directions.

- 2-oxoglutarate + L-tyrosine zwitterion <=> 3-(4-hydroxyphenyl)pyruvate + L-glutamate in the intracellular. L-tyrosine:2-oxoglutarate aminotransferase (EC 2.6.1.1, 2.6.1.5, 2.6.1.57, 2.6.1.9), encoded by Bsph_2073 or Bsph_1963.
- prephenate + NAD(+) <=> NADH(2-) + CO(2) + 3-(4-hydroxyphenyl)pyruvate in the intracellular. Prephenate:NAD+ oxidoreductase(decarboxylating) (EC 1.3.1.12, 1.3.1.43, 1.3.1.52), encoded by Bsph_1964 or MetaCyc_GJEL_1999_MONOMER.

Genes: Bsph_2073, Bsph_1963, Bsph_1964, MetaCyc_GJEL_1999_MONOMER

Subsystem: Novobiocin biosynthesis